Transport, ABC system in an organism or community that the file does not name
Subsystem of B_bin.33 (SizheQiu/OralMicroIX), a genome-scale metabolic model of an organism or community that the file does not name. It holds 3 reactions.
The model file names no subsystems; reactions are grouped by the subsystem or pathway that their identifiers have in BiGG, VMH, KEGG or MetaCyc, so a group may be only a fragment of its pathway.

1. D Ornithine transport via ABC system  periplasm
   ATP [cytosol] + H2O [cytosol] + D-Ornithine [periplasm] => ADP [cytosol] + H+ [cytosol] + D-Ornithine [cytosol] + Phosphate [cytosol]

2. L hcys L transport via ABC system  periplasm
   ATP [cytosol] + H2O [cytosol] + L-Homocysteine [periplasm] => ADP [cytosol] + H+ [cytosol] + L-Homocysteine [cytosol] + Phosphate [cytosol]

3. Siroheme transport via ABC system  periplasm to cytosol
   ATP [cytosol] + H2O [cytosol] + Siroheme [periplasm] => ADP [cytosol] + H+ [cytosol] + Phosphate [cytosol] + Siroheme [cytosol]